One subsystem of KBase model GCF_000238215.1, a genome-scale metabolic model of Tannerella forsythia 92A2: 5 reactions and 3 genes.
The model file names no subsystems; reactions are grouped by the subsystem or pathway that their identifiers have in BiGG, VMH, KEGG or MetaCyc, so a group may be only a fragment of its pathway.

reaction | equation | compartment | EC | gene rule | PMID
ATP:thiamine diphosphotransferase | ATP + Thiamin <-> AMP + TPP + H+ | cytosol | 2.7.6.2 | BFO_RS07130 | -
ATP:thiamin-phosphate phosphotransferase | ATP + H+ + Thiamine phosphate <-> ADP + TPP | cytosol | 2.7.4.16 | thiL | -
1-Deoxy-D-xylulose-5-phosphate pyruvate-lyase (carboxylating) | Pyruvate + H+ + Glyceraldehyde3-phosphate -> CO2 + 1-deoxy-D-xylulose5-phosphate | cytosol | 2.2.1.7 | dxs | -
ATP:4-amino-2-methyl-5-phosphomethylpyrimidine phosphotransferase | ATP + H+ + 4-Amino-5-phosphomethyl-2-methylpyrimidine -> ADP + 4-Amino-2-methyl-5-diphosphomethylpyrimidine | cytosol | 2.7.4.7 | - | -
2-methyl-4-amino-5-hydroxymethylpyrimidine-diphosphate:4-methyl-5-(2-phosphoethyl)-thiazole 2-methyl-4-aminopyridine-5-methenyltransferase | 4-Methyl-5--2-phosphoethyl-thiazole + 4-Amino-2-methyl-5-diphosphomethylpyrimidine -> PPi + Thiamine phosphate | cytosol | 2.5.1.3 | - | -

Subsystem: Thiamine metabolism